Lipopolysaccharide Biosynthesis / Recycling in an organism or community that the file does not name
Subsystem of iJN1463 (areias03/tmCOM), a genome-scale metabolic model of an organism or community that the file does not name. It holds 9 reactions.
The model file names no subsystems; reactions are grouped by the subsystem or pathway that their identifiers have in BiGG, VMH, KEGG or MetaCyc, so a group may be only a fragment of its pathway.

1. 3-deoxy -D-manno-octulosonic -acid 8-phosphate synthase (KDOPS), EC 2.5.1.55
   D-Arabinose 5-phosphate + H2O + Phosphoenolpyruvate → 3-Deoxy-D-manno-octulosonate 8-phosphate + Phosphate  (cytosol)

2. 3-deoxy-manno-octulosonate-8-phosphatase (KDOPP), EC 3.1.3.45
   H2O + 3-Deoxy-D-manno-octulosonate 8-phosphate → 3-Deoxy-D-manno-2-octulosonate + Phosphate  (cytosol)

3. 3-deoxy-manno-octulosonate cytidylyltransferase (KDOCT2), EC 2.7.7.38
   CTP C9H12N3O14P3 + 3-Deoxy-D-manno-2-octulosonate → CMP-3-deoxy-D-manno-octulosonate + Diphosphate  (cytosol)

4. Sedoheptulose 7-phosphate isomerase (S7PI), EC 5.3.1.28
   Sedoheptulose 7-phosphate → D-Glycero-D-manno-heptose 7-phosphate  (cytosol)

5. D-glycero-D-manno-heptose 7-phosphate kinase (GMHEPK)
   ATP C10H12N5O13P3 + D-Glycero-D-manno-heptose 7-phosphate → ADP C10H12N5O10P2 + D-Glycero-D-manno-heptose 1,7-bisphosphate + H+  (cytosol)

6. D-glycero-D-manno-heptose 1,7-bisphosphate phosphatase (GMHEPPA)
   D-Glycero-D-manno-heptose 1,7-bisphosphate + H2O → D-Glycero-D-manno-heptose 1-phosphate + Phosphate  (cytosol)

7. D-glycero-D-manno-hepose 1-phosphate adenyltransferase (GMHEPAT), EC 2.7.7.70
   ATP C10H12N5O13P3 + D-Glycero-D-manno-heptose 1-phosphate + H+ → ADP-D-glycero-D-manno-heptose + Diphosphate  (cytosol)

8. ADP-D-glycero-D-manno-heptose epimerase (AGMHE), EC 5.1.3.20
   ADP-D-glycero-D-manno-heptose → ADP-L-glycero-D-manno-heptose  (cytosol)

9. Undecaprenyl phosphate transport (cytoplasm to periplasm) (UDCPPtppi)
   Undecaprenyl phosphate [periplasm] → Undecaprenyl phosphate [cytosol]